A KEGG organism pathway
Organism: Beijerinckiaceae bacterium MG08 (Prokaryotes > Bacteria > Alphaproteobacteria > unclassified Beijerinckiaceae)
Derived from the reference map by orthology, which does not show that the pathway is active here.
Only part of this genome's gene assignments is listed here.

## Reactions
- Trinitrotoluene => 4-Hydroxylamino-2,6-dinitrotoluene. Trinitrotoluene + 2 NADPH + 2 H+ <=> 4-Hydroxylamino-2,6-dinitrotoluene + 2 NADP+ + H2O (R08014, EC 1.-.-.-). Catalysed by N-ethylmaleimide reductase: CU048_13145.
- Trinitrotoluene => 4-Hydroxylamino-2,6-dinitrotoluene. Trinitrotoluene + 2 NADH + 2 H+ <=> 4-Hydroxylamino-2,6-dinitrotoluene + 2 NAD+ + H2O (R08017, EC 1.-.-.-). Catalysed by N-ethylmaleimide reductase: CU048_13145.
- Trinitrotoluene => 2-Hydroxylamino-4,6-dinitrotoluene. Trinitrotoluene + 2 NADH + 2 H+ <=> 2-Hydroxylamino-4,6-dinitrotoluene + 2 NAD+ + H2O (R08042, EC 1.-.-.-). Catalysed by N-ethylmaleimide reductase: CU048_13145.

The pathway described above: Nitrotoluene degradation - Beijerinckiaceae bacterium MG08
KEGG pathway bbai00633
Class: Metabolism > Xenobiotics biodegradation and metabolism
